BOM_ss5_draft (dr-richard-barker/Myco_tissue_RNAseq): Phenylalanine, tyrosine and tryptophan biosynthesis
Organism: an organism or community that the file does not name
11 reactions and 10 genes.
The model file names no subsystems; reactions are grouped by the subsystem or pathway that their identifiers have in BiGG, VMH, KEGG or MetaCyc, so a group may be only a fragment of its pathway.

reaction | equation | compartment | EC | gene rule | PMID
rxn01255: 5-O-(1-Carboxyvinyl)-3-phosphoshikimate phosphate-lyase (chorismate-forming) | 5-O--1-Carboxyvinyl-3-phosphoshikimate => Phosphate + Chorismate | cytosol | 4.2.3.5 | KAN1674474.1 | -
rxn00726: chorismate pyruvate-lyase (amino-accepting; anthranilate-forming) | Chorismate + NH3 => Anthranilate + H2O + Pyruvate + H+ | cytosol | 4.1.3.27 | KAN1671312.1 or KAN1677818.1 | -
rxn00791: N-(5-Phospho-D-ribosyl)anthranilate:pyrophosphate phosphoribosyl-transferase | Anthranilate + PRPP => N-5-phosphoribosyl-anthranilate + PPi + H+ | cytosol | 2.4.2.18 | KAN1680832.1 | -
rxn02508: N-(5-Phospho-beta-D-ribosyl)anthranilate ketol-isomerase | N-5-phosphoribosyl-anthranilate <=> 1-(2-carboxyphenylamino)-1-deoxyribulose 5-phosphate | cytosol | 5.3.1.24 | KAN1677818.1 | -
rxn02507: 1-(2-Carboxyphenylamino)-1-deoxy-D-ribulose-5-phosphate carboxy-lyase(cyclizing) | 1-(2-carboxyphenylamino)-1-deoxyribulose 5-phosphate + H+ => H2O + CO2 + Indoleglycerol phosphate | cytosol | 4.1.1.48 | KAN1677818.1 | -
rxn01682: (1S,2R)-1-C-(indol-3-yl)glycerol 3-phosphate D-glyceraldehyde-3-phosphate-lyase | Indoleglycerol phosphate <=> Glyceraldehyde3-phosphate + indol | cytosol | 4.1.2.8, 4.2.1.20 | KAN1671474.1 | -
rxn00474: L-serine hydro-lyase (adding indole; L-tryptophan-forming) | indol + L-Serine => L-Tryptophan + H2O | cytosol | 4.2.1.122, 4.2.1.20 | KAN1671474.1 | -
rxn00727: Chorismate pyruvate-lyase (amino-accepting) | L-Glutamine + Chorismate => Pyruvate + L-Glutamate + H+ + Anthranilate | cytosol | 4.1.3.27 | KAN1671312.1 or KAN1677818.1 | -
rxn01270: L-arogenate:2-oxoglutarate aminotransferase | Pretyrosine + Oxaloacetate <=> L-Aspartate + Prephenate | cytosol | 2.6.1.57, 2.6.1.78 | KAN1687552.1 | -
rxn01269: Prephenate:NADP+ oxidoreductase(decarboxylating) | Prephenate + NADP => NADPH + CO2 + p-hydroxyphenylpyruvate | cytosol | 1.3.1.13 | KAN1670813.1 | -
rxn01332: Phosphoenolpyruvate:D-erythrose-4-phosphate C-(1-carboxyvinyl)transferase (phosphate hydrolysing, 2-carboxy-2-oxoethyl-forming) | D-Erythrose4-phosphate + H2O + Phosphoenolpyruvate => DAHP + Phosphate | cytosol | 2.5.1.54, 4.1.2.15 | KAN1674631.1 or KAN1681222.1 or KAN1688330.1 | -

Genes: KAN1671474.1, KAN1671312.1, KAN1677818.1, KAN1680832.1, KAN1674474.1, KAN1670813.1, KAN1687552.1, KAN1674631.1, KAN1681222.1, KAN1688330.1